Pathway: Streptomycin biosynthesis - Streptococcus sp. A12
KEGG pathway stra00521
Organism: Streptococcus sp. A12 (Prokaryotes > Bacteria > Bacilli > Streptococcus)
Derived from the reference map by orthology, which does not show that the pathway is active here.
Class: Metabolism > Biosynthesis of other secondary metabolites

Streptomycin is an aminocyclitol-aminoglycoside antibiotic produced by Streptomyces griseus. Streptomycin consists of aminocyclitol (streptidine), 6-deoxyhexose (streptose), and N-methyl-L-glucosamine moieties, which are formed by independent biosynthetic pathways. All of the moieties are derived from D-glucose. The streptidine moiety is synthesized via myo-inositol, which is then oxidized at C-1 and transaminated to give scyllo-inosamine. After phosphorylation, the compound is transamidinated by arginine. The same procedure is repeated at the C-3 position. The streptose moiety is made from D-glucose via a dTDP-glucose pathway. The exact biosynthetic route for the N-methyl-L-glucosamine moiety is unknown, though the biosynthetic gene cluster have been proposed.

dTDP-L-Rha biosynthesis, Glc-1P => dTDP-L-Rha (module M00793, complete in this genome):
1) D-Glucose 1-phosphate => dTDP-glucose. dTTP + D-Glucose 1-phosphate <=> Diphosphate + dTDP-glucose (R02328, EC 2.7.7.24). Catalysed by glucose-1-phosphate thymidylyltransferase: ATM98_01780.
2) dTDP-glucose => dTDP-4-oxo-6-deoxy-D-glucose. dTDP-glucose <=> dTDP-4-oxo-6-deoxy-D-glucose + H2O (R06513, EC 4.2.1.46). Catalysed by dTDP-glucose 4,6-dehydratase: ATM98_01790.
3) dTDP-4-oxo-6-deoxy-D-glucose <=> dTDP-4-dehydro-beta-L-rhamnose (R06514, EC 5.1.3.13). Catalysed by dTDP-4-dehydrorhamnose 3,5-epimerase: ATM98_01785.
4) dTDP-4-dehydro-beta-L-rhamnose => dTDP-L-rhamnose. dTDP-L-rhamnose + NADP+ <=> dTDP-4-dehydro-beta-L-rhamnose + NADPH + H+ (R02777, EC 1.1.1.133). Catalysed by dTDP-4-dehydrorhamnose reductase: ATM98_03470.

Further reactions:
* D-Glucose 1-phosphate <=> D-Glucose 6-phosphate (R08639, EC 5.4.2.2). Catalysed by phosphoglucomutase: ATM98_02315.
* 1D-myo-Inositol 3-phosphate => myo-Inositol. 1D-myo-Inositol 3-phosphate + H2O <=> myo-Inositol + Orthophosphate (R01187, EC 3.1.3.25). Catalysed by myo-inositol-1(or 4)-monophosphatase: ATM98_01435.
* D-Glucose => D-Glucose 6-phosphate. ATP + D-Glucose <=> ADP + D-Glucose 6-phosphate (R00299, EC 2.7.1.2). Catalysed by glucokinase: ATM98_02725.

Modules complete in this genome:
* dTDP-L-Rha biosynthesis, Glc-1P => dTDP-L-Rha (M00793)
